A KEGG organism pathway
Organism: Streptococcus pyogenes HSC5 (serotype M14) (Prokaryotes > Bacteria > Bacilli > Streptococcus)
Projected from a reference pathway through KEGG orthologs, so not all of it need apply to this organism.
Only part of this genome's gene assignments is listed here.

Reaction sequence 1 (genes listed for only part of it):
1. Malonyl-[acyl-carrier protein] => Malonyl-[acp] methyl ester. Reaction R09543.
2. Malonyl-[acp] methyl ester => 3-Ketoglutaryl-[acp] methyl ester. Malonyl-[acp] methyl ester + Malonyl-[acyl-carrier protein] <=> 3-Ketoglutaryl-[acp] methyl ester + CO2 + Acyl-carrier protein (R10115, EC 2.3.1.179). Catalysed by 3-oxoacyl-[acyl-carrier-protein] synthase II: L897_07185.
3. 3-Ketoglutaryl-[acp] methyl ester => 3-Hydroxyglutaryl-[acp] methyl ester. 3-Ketoglutaryl-[acp] methyl ester + NADPH + H+ <=> 3-Hydroxyglutaryl-[acp] methyl ester + NADP+ (R10116, EC 1.1.1.100). Catalysed by 3-oxoacyl-[acyl-carrier protein] reductase: fabG (L897_01925), L897_07190.
4. 3-Hydroxyglutaryl-[acp] methyl ester => Enoylglutaryl-[acp] methyl ester. 3-Hydroxyglutaryl-[acp] methyl ester <=> Enoylglutaryl-[acp] methyl ester + H2O (R10117, EC 4.2.1.59). Catalysed by 3-hydroxyacyl-[acyl-carrier-protein] dehydratase: L897_07175.
5. Enoylglutaryl-[acp] methyl ester => Glutaryl-[acp] methyl ester. Reaction R10118.
6. Glutaryl-[acp] methyl ester => 3-Ketopimeloyl-[acp] methyl ester. Glutaryl-[acp] methyl ester + Malonyl-[acyl-carrier protein] <=> 3-Ketopimeloyl-[acp] methyl ester + CO2 + Acyl-carrier protein (R10119, EC 2.3.1.179). Catalysed by 3-oxoacyl-[acyl-carrier-protein] synthase II: L897_07185.
7. 3-Ketopimeloyl-[acp] methyl ester => 3-Hydroxypimeloyl-[acp] methyl ester. 3-Ketopimeloyl-[acp] methyl ester + NADPH + H+ <=> 3-Hydroxypimeloyl-[acp] methyl ester + NADP+ (R10120, EC 1.1.1.100). Catalysed by 3-oxoacyl-[acyl-carrier protein] reductase: fabG, L897_07190.
8. 3-Hydroxypimeloyl-[acp] methyl ester => Enoylpimeloyl-[acp] methyl ester. 3-Hydroxypimeloyl-[acp] methyl ester <=> Enoylpimeloyl-[acp] methyl ester + H2O (R10121, EC 4.2.1.59). Catalysed by 3-hydroxyacyl-[acyl-carrier-protein] dehydratase: L897_07175.
9. Enoylpimeloyl-[acp] methyl ester => Pimeloyl-[acyl-carrier protein] methyl ester. Reaction R10122.
10. Pimeloyl-[acyl-carrier protein] methyl ester => Pimeloyl-[acyl-carrier protein]. Reaction R09725.

Further reactions:
Biotin => Biotinyl-5'-AMP. ATP + Biotin <=> Diphosphate + Biotinyl-5'-AMP (R01074, EC 6.3.4.15). Catalysed by BirA family transcriptional regulator, biotin operon repressor / biotin---[acetyl-CoA-carboxylase] ligase: L897_05540.
Biotinyl-5'-AMP => Holo-[carboxylase]. Biotinyl-5'-AMP + Apo-[carboxylase] <=> AMP + Holo-[carboxylase] (R05145, EC 6.3.4.15). Catalysed by BirA family transcriptional regulator, biotin operon repressor / biotin---[acetyl-CoA-carboxylase] ligase: L897_05540.

This pathway is Biotin metabolism - Streptococcus pyogenes HSC5 (serotype M14).
KEGG pathway spyh00780
Class: Metabolism > Metabolism of cofactors and vitamins

Biotin (vitamin H or vitamin B7) is the essential cofactor of biotin-dependent carboxylases, such as pyruvate carboxylase and acetyl-CoA carboxylase. Mammals cannot synthesize biotin, while in bacteria, fungi, and plants it is synthesized from pimelate thioester through different pathways. In E. coli and many organisms, pimelate thioester is derived from malonyl-ACP. The pathway starts with the methylation to malonyl-ACP methyl ester, followed by the fatty acid chain elongation cycle to form pimeloyl-ACP methyl ester, which is then demethylated to form pimeloyl-ACP. Pimeloyl-ACP is converted to biotin through the final four steps in the biotin bicyclic ring assembly, which are conserved among biotin-producing organisms. In B. subtilis, biotin is derived from pimeloyl-ACP formed by oxidative cleavage of long-chain acyl-ACPs. Some bacteria synthesize biotin from pimeloyl-CoA derived from pimelate. Biotin is covalently attached to biotin-dependent carboxylase by biotin protein ligase, also known as holocarboxylase synthase in mammals, to form an active holocarboxylase. After degradation of the biotinylated carboxylase into biocytin, it is further degraded by biotinidase to release free biotin, which is recycled in holocarboxylase synthesis. Biotin is catabolized by beta-oxidation of the valeric acid side chain or oxidation of sulfur in the heterocyclic ring.
